One subsystem of EX_glc__D_e10.0-EX_ade_e8.33Context_Model (extrevaro/e-merlin), a genome-scale metabolic model of Escherichia coli str. K-12 substr. MG1655: 11 reactions and 10 genes.
The model file names no subsystems; reactions are grouped by the subsystem or pathway that their identifiers have in BiGG, VMH, KEGG or MetaCyc, so a group may be only a fragment of its pathway.

1. Murein polymerizing transglycosylase
   2 Undecaprenyl-diphospho-N-acetylmuramoyl-(N-acetylglucosamine)-L-ala-D-glu-meso-2,6-diaminopimeloyl-D-ala-D-ala [cytosol] → 2 H+ [cytosol] + Two linked disacharide pentapeptide murein units (uncrosslinked, middle of chain) [periplasm] + 2 Undecaprenyl diphosphate [cytosol]
   Genes: (mrcB and murJ) or (murJ and pbpC) or (murJ and mrcA)

2. Murein crosslinking transpeptidase 1A:(A2pm->D-ala) (periplasm)
   Two linked disacharide pentapeptide murein units (uncrosslinked, middle of chain) → D-Alanine + Two disacharide linked murein units, pentapeptide crosslinked tetrapeptide (A2pm->D-ala) (middle of chain)  (periplasm)
   Genes: ftsI or mrcB or mrdA or mrcA

3. Murein D,D-carboxypeptidase (murein5px4p) (periplasm), EC 3.4.16.4
   H2O + Two disacharide linked murein units, pentapeptide crosslinked tetrapeptide (A2pm->D-ala) (middle of chain) → D-Alanine + Two disacharide linked murein units, tetrapeptide corsslinked tetrapeptide (A2pm->D-ala) (middle of chain)  (periplasm)
   Genes: dacA or dacC or dacD or dacB

4. Murein L,D-carboxypeptidase (murein5px4p) (periplasm), EC 3.4.17.13
   H2O + Two disacharide linked murein units, pentapeptide crosslinked tetrapeptide (A2pm->D-ala) (middle of chain) → D-Alanyl-D-alanine + Two disacharide linked murein units, tripeptide crosslinked tetrapeptide (A2pm->D-ala) (middle of chain)  (periplasm)

5. Murein crosslinking transpeptidase 1B:(A2pm->A2pm) (periplasm)
   Two linked disacharide pentapeptide murein units (uncrosslinked, middle of chain) → D-Alanyl-D-alanine + Two disacharide linked murein units, pentapeptide corsslinked tripeptide (A2pm->A2pm) (middle of chain)  (periplasm)
   Genes: mrcB or mrcA

6. Murein L,D-carboxypeptidase (murein5px3p) (periplasm), EC 3.4.17.13
   H2O + Two disacharide linked murein units, pentapeptide corsslinked tripeptide (A2pm->A2pm) (middle of chain) → D-Alanyl-D-alanine + Two disacharide linked murein units, tripeptide crosslinked tripeptide (A2pm->A2pm) (middle of chain)  (periplasm)

7. Murein D,D-carboxypeptidase (murein5p5p) (periplasm), EC 3.4.16.4
   H2O + Two linked disacharide pentapeptide murein units (uncrosslinked, middle of chain) → D-Alanine + Two linked disacharide pentapeptide and tetrapeptide murein units (uncrosslinked, middle of chain)  (periplasm)
   Genes: dacA or dacC or dacD or dacB

8. Murein D,D-carboxypeptidase (murein5p4p) (periplasm), EC 3.4.16.4
   H2O + Two linked disacharide pentapeptide and tetrapeptide murein units (uncrosslinked, middle of chain) → D-Alanine + Two linked disacharide tetrapeptide murein units (uncrosslinked, middle of chain)  (periplasm)
   Genes: dacA or dacC or dacD or dacB

9. Murein polymerizing transglycosylase 2 (three linked units)
   Two linked disacharide pentapeptide murein units (uncrosslinked, middle of chain) [periplasm] + Undecaprenyl-diphospho-N-acetylmuramoyl-(N-acetylglucosamine)-L-ala-D-glu-meso-2,6-diaminopimeloyl-D-ala-D-ala [cytosol] → H+ [cytosol] + Three linked disacharide pentapeptide murein units (uncrosslinked, middle of chain) [periplasm] + Undecaprenyl diphosphate [cytosol]
   Genes: (mrcB and murJ) or (murJ and pbpC) or (murJ and mrcA)

10. Murein crosslinking transpeptidase 1A:(A2pm->D-ala) (periplasm)
   Three linked disacharide pentapeptide murein units (uncrosslinked, middle of chain) → 2 D-Alanine + Three disacharide linked murein units (pentapeptide crosslinked tetrapeptide (A2pm->D-ala) tetrapeptide corsslinked tetrapeptide (A2pm->D-ala)) (middle of chain)  (periplasm)
   Genes: ftsI or mrcB or mrdA or mrcA

11. Murein D,D-carboxypeptidase (murein5px4px4p) (periplasm), EC 3.4.16.4
   H2O + Three disacharide linked murein units (pentapeptide crosslinked tetrapeptide (A2pm->D-ala) tetrapeptide corsslinked tetrapeptide (A2pm->D-ala)) (middle of chain) → D-Alanine + Three disacharide linked murein units (tetrapeptide crosslinked tetrapeptide (A2pm->D-ala) & tetrapeptide corsslinked tetrapeptide (A2pm->D-ala)) (middle of chain)  (periplasm)
   Genes: dacA or dacC or dacD or dacB

Subsystem: Murein Biosynthesis